Galactose metabolism in an organism or community that the file does not name
Subsystem of S83_minglc_871_04-11-2021 (andreas-wagner-uzh/community-assembly-2022), a genome-scale metabolic model of an organism or community that the file does not name. It holds 5 reactions.
The model file names no subsystems; reactions are grouped by the subsystem or pathway that their identifiers have in BiGG, VMH, KEGG or MetaCyc, so a group may be only a fragment of its pathway.

1. 2-Dehydro-3-deoxy-D-galactonate-6-phosphate (R01064)
   2-Dehydro-3-deoxy-D-galactonate 6-phosphate -> Pyruvate + Glyceraldehyde3-phosphate  (cytosol)

2. D-Tagatose 1,6-bisphosphate triosephosphate lyase (R01069)
   D-Tagatose 1,6-biphosphate <-> Glycerone-phosphate + Glyceraldehyde3-phosphate  (cytosol)

3. D-Galactose:NAD+ 1-oxidoreductase (R08544)
   NAD + gal <-> NADH + H+ + D-Galactono-1,5-lactone  (cytosol)

4. D-Galactose:NADP+ 1-oxidoreductase (R01097)
   NADP + gal -> NADPH + H+ + D-Galactono-1,4-lactone  (cytosol)

5. alpha-D-Glucoside glucohydrolase (R00801)
   H2O + sucr -> D-Glucose + fru  (cytosol)